Model Exported from COBRA Toolbox (hongzhonglu/yeast_GEM_multi_omics_analysis): genome-scale metabolic model of Saccharomyces cerevisiae S288C
File BY4741_Unstressed_1784042189_BY72.xml in the GitHub repository hongzhonglu/yeast_GEM_multi_omics_analysis.

The model has 2679 reactions, 2272 metabolites and 794 genes. Metabolites by compartment: cytoplasm 2272.

Subsystems (reactions, genes):
- Exchange reaction: 273, 0
- Transport [c, e]: 208, 88
- Glycerolipid metabolism: 207, 21
- SLIME reaction: 188, 0
- Glycerophospholipid metabolism: 150, 22
- Transport [c, m]: 103, 22
- Inositol phosphate metabolism: 102, 14
- Transport [erm, lp]: 78, 0
- Transport [c, erm]: 72, 3
- Purine metabolism: 70, 40
- Pyrimidine metabolism: 58, 32
- Transport [c, n]: 49, 0
- Transport [ce, erm]: 44, 0
- Transport [c, v]: 41, 13
- Transport [er, g]: 40, 0
- Transport [erm, vm]: 40, 0
- Transport [c, lp]: 34, 0
- Biosynthesis of unsaturated fatty acids: 34, 8
- Terpenoid backbone biosynthesis: 32, 11
- Transport [erm, mm]: 30, 0
- Transport [c, ce]: 29, 3
- Fatty acid ester pathway: 29, 24
- Transport [c, er]: 28, 4
- Glycine, serine and threonine metabolism: 27, 22
- Transport [c, p]: 26, 0
- Glycolysis / gluconeogenesis: 25, 41
- tRNA metabolism: 24, 25
- Transport [erm, gm]: 24, 0
- Arginine and proline metabolism: 22, 13
- Cysteine and methionine metabolism: 21, 23
- Phenylalanine, tyrosine and tryptophan biosynthesis: 21, 14
- Fatty acid biosynthesis: 20, 10
- Steroid biosynthesis: 20, 15
- Complex alcohol metabolism: 19, 15
- Valine, leucine and isoleucine metabolism: 17, 9
- Citrate cycle (TCA cycle): 17, 22
- Nicotinate and nicotinamide metabolism: 16, 17
- Pentose phosphate pathway: 16, 21
- Transport [c, g]: 15, 3
- Alanine, aspartate and glutamate metabolism: 14, 15
- Thiamine metabolism: 14, 8
- Transport [c, mm]: 14, 0
- Pyruvate metabolism: 13, 20
- Sphingolipid metabolism: 13, 6
- Porphyrin and chlorophyll metabolism: 13, 22
- Oxidative phosphorylation: 13, 56
- Glutathione metabolism: 13, 21
- Transport [c, vm]: 13, 0
- Riboflavin metabolism: 12, 13
- Folate biosynthesis: 12, 8
- Sulfur metabolism: 12, 11
- Histidine metabolism: 11, 8
- Tryptophan metabolism: 11, 11
- Tyrosine metabolism: 10, 7
- Dipeptidases: 10, 2
- Starch and sucrose metabolism: 9, 21
- Lysine metabolism: 9, 13
- Pantothenate and coa biosynthesis: 9, 10
- Arginine biosynthesis: 9, 7
- N-glycan biosynthesis: 9, 20
- Amino sugar and nucleotide sugar metabolism: 9, 11
- Growth: 9, 0
- One carbon pool by folate: 8, 5
- Transport [erm, n]: 8, 0
- Transport [vm, gm]: 8, 0
- Transport [vm, ce]: 8, 0
- Glyoxylate and dicarboxylate metabolism: 7, 3
- Nitrogen metabolism: 7, 3
- Alternate carbon metabolism: 6, 3
- Arachidonic acid metabolism: 6, 1
- Transport [c, gm]: 6, 0
- Methylglyoxal metabolism: 6, 6
- Ubiquinone and other terpenoid-quinone biosynthesis: 5, 3
- Phenylalanine metabolism: 5, 8
- Pentose and glucuronate interconversions: 5, 1
- Fructose and mannose metabolism: 5, 5
- Galactose metabolism: 5, 2
- Sphingoglycolipid metabolism: 5, 3
- Transport [erm, er]: 5, 1
- Transport [p, m]: 5, 0
- Butanoate metabolism: 4, 5
- Vitamin b6 metabolism: 4, 3
- Phosphatidylinositol signaling system: 4, 1
- Beta-alanine metabolism: 4, 3
- Transport [m, mm]: 4, 2
- Biotin metabolism: 3, 2
- C5-branched dibasic acid metabolism: 3, 1
- Transport[c, e]: 3, 1
- Fatty acid degradation: 2, 1
- Superoxide metabolism: 2, 2
- Taurine and hypotaurine metabolism: 2, 0
- Glycosylphosphatidylinositol (gpi)-anchor biosynthesis: 1, 2
- Propanoate metabolism: 1, 0
- Transport [m, v]: 1, 2
- Threonylcarbamoyladenosine metabolism: 1, 1

Biomass reaction biomass pseudoreaction: 55.3 ATP + 55.3 H2O + lipid + protein + carbohydrate + RNA + DNA + cofactor + ion => 55.3 ADP + biomass + 55.3 H+ + 55.3 phosphate